Pentose phosphate pathway in Methanobrevibacter smithii ATCC 35061
Subsystem of Methanobrevibacter smithii ATCC 35061 (vivarium-collective/Rebekahs_Rotation_Project), a genome-scale metabolic model of Methanobrevibacter smithii ATCC 35061. It holds 5 reactions and 5 genes.

- ATP + 2-deoxy-D-ribose => 2-deoxy-D-ribose 5-phosphate(2-) + ADP + H+ in the cytoplasm. Deoxyribokinase (EC 2.7.1.15), encoded by peg.1383 or peg.310.
- 2-deoxy-D-ribose 5-phosphate(2-) <=> acetaldehyde + Glyceraldehyde 3-phosphate in the cytoplasm. 2-Deoxy-D-ribose-5-phosphate acetaldehyde-lyase (EC 4.1.2.4), encoded by peg.840.
- ATP + D-ribose => ADP + H+ + alpha-D-Ribose 5-phosphate in the cytoplasm. Ribokinase (EC 2.7.1.15), encoded by peg.1383 or peg.310.
- ATP + alpha-D-Ribose 5-phosphate <=> AMP + H+ + 5-Phospho-alpha-D-ribose 1-diphosphate in the cytoplasm. Phosphoribosylpyrophosphate Synthetase (EC 2.7.6.1), encoded by peg.1567.
- alpha-D-Ribose 5-phosphate <=> D-ribulose 5-phosphate(2-) in the cytoplasm. Ribose-5-Phosphate Isomerase (EC 5.3.1.6), encoded by 420247.6.peg.276.

Genes: peg.1383, peg.310, peg.840, peg.1567, 420247.6.peg.276